Pathway: Teichoic acid biosynthesis - Vibrio sp. STUT-A11
KEGG pathway vib00552
Organism: Vibrio sp. STUT-A11 (Prokaryotes > Bacteria > other Gammaproteobacteria > Vibrio)
Projected from a reference pathway through KEGG orthologs, so not all of it need apply to this organism.
Only part of this genome's gene assignments is listed here.
Class: Metabolism > Glycan biosynthesis and metabolism

Reactions
- di-trans,poly-cis-Undecaprenyl diphosphate => di-trans,poly-cis-Undecaprenyl phosphate. di-trans,poly-cis-Undecaprenyl diphosphate + H2O <=> di-trans,poly-cis-Undecaprenyl phosphate + Orthophosphate (R05627, EC 3.6.1.27). Catalysed by undecaprenyl-diphosphatase: uppP (VspSTUT11_25890).
- UDP-N-acetyl-D-glucosamine + di-trans,poly-cis-Undecaprenyl phosphate => N-Acetyl-alpha-D-glucosaminyl-diphospho-ditrans,octacis-undecaprenol. UDP-N-acetyl-D-glucosamine + di-trans,poly-cis-Undecaprenyl phosphate <=> N-Acetyl-alpha-D-glucosaminyl-diphospho-ditrans,octacis-undecaprenol + UMP (R12859, EC 2.7.8.33). Catalysed by UDP-GlcNAc:undecaprenyl-phosphate/decaprenyl-phosphate GlcNAc-1-phosphate transferase: rfe (VspSTUT11_27220).
